# Vitamin B6 metabolism - Mycolicibacterium smegmatis INHR2
KEGG pathway msh00750
Organism: Mycolicibacterium smegmatis INHR2 (Prokaryotes > Bacteria > Actinomycetota > Mycolicibacterium)
Genes are placed on KEGG's reference pathway by orthology. The organism may not use every step.
Class: Metabolism > Metabolism of cofactors and vitamins

Reactions
2-Oxo-3-hydroxy-4-phosphobutanoate <=> O-Phospho-4-hydroxy-L-threonine. O-Phospho-4-hydroxy-L-threonine + 2-Oxoglutarate <=> 2-Oxo-3-hydroxy-4-phosphobutanoate + L-Glutamate (R05085, EC 2.6.1.52). Catalysed by phosphoserine aminotransferase: LI98_28115.
Pyridoxine phosphate => Pyridoxal phosphate. Pyridoxine phosphate + Oxygen <=> Hydrogen peroxide + Pyridoxal phosphate (R00278, EC 1.4.3.5). Catalysed by pyridoxamine 5'-phosphate oxidase: LI98_28070.
D-Ribose 5-phosphate + D-Glyceraldehyde 3-phosphate + L-Glutamine => Pyridoxal phosphate. D-Ribose 5-phosphate + D-Glyceraldehyde 3-phosphate + L-Glutamine <=> Pyridoxal phosphate + L-Glutamate + 3 H2O + Orthophosphate (R10089, EC 4.3.3.6). Catalysed by pyridoxal 5'-phosphate synthase pdxS subunit: LI98_14625; pyridoxal 5'-phosphate synthase pdxT subunit: LI98_14635.
O-Phospho-4-hydroxy-L-threonine => 4-Hydroxy-L-threonine. O-Phospho-4-hydroxy-L-threonine + H2O <=> 4-Hydroxy-L-threonine + Orthophosphate (R05086, EC 4.2.3.1). Catalysed by threonine synthase: LI98_24515.
Pyridoxine <=> Pyridoxal. Pyridoxine + NADP+ <=> Pyridoxal + NADPH + H+ (R01708, EC 1.1.1.65). Catalysed by pyridoxine 4-dehydrogenase: LI98_12325, LI98_33255, LI98_23175.
Pyridoxal => Pyridoxal phosphate. ATP + Pyridoxal <=> ADP + Pyridoxal phosphate (R00174, EC 2.7.1.35). Catalysed by pyridoxine kinase: LI98_02305.
Pyridoxine <=> Pyridoxal. Pyridoxine + Oxygen <=> Pyridoxal + Hydrogen peroxide (R01711, EC 1.4.3.5). Catalysed by pyridoxamine 5'-phosphate oxidase: LI98_28070.
Pyridoxine => Pyridoxine phosphate. ATP + Pyridoxine <=> ADP + Pyridoxine phosphate (R01909, EC 2.7.1.35). Catalysed by pyridoxine kinase: LI98_02305.
Pyridoxamine phosphate => Pyridoxal phosphate. Pyridoxamine phosphate + H2O + Oxygen <=> Pyridoxal phosphate + Ammonia + Hydrogen peroxide (R00277, EC 1.4.3.5). Catalysed by pyridoxamine 5'-phosphate oxidase: LI98_28070.
Pyridoxamine <=> Pyridoxal. Pyridoxamine + H2O + Oxygen <=> Pyridoxal + Ammonia + Hydrogen peroxide (R01710, EC 1.4.3.5). Catalysed by pyridoxamine 5'-phosphate oxidase: LI98_28070.
Pyridoxamine => Pyridoxamine phosphate. ATP + Pyridoxamine <=> ADP + Pyridoxamine phosphate (R02493, EC 2.7.1.35). Catalysed by pyridoxine kinase: LI98_02305.

Modules complete in this genome
Pyridoxal phosphate biosynthesis, R5P + glyceraldehyde-3P + glutamine => pyridoxal-P (M00916)
